guanine and guanosine salvage II in an organism or community that the file does not name
Subsystem of filtered-Reactions.tbl (DriesClose/Validation-PaRMMoSaHN), a genome-scale metabolic model of an organism or community that the file does not name. It holds 7 reactions and 4 genes.

1. AMP:diphosphate phospho-D-ribosyltransferase, EC 2.4.2.7
   PRPP + Adenine → PPi + H+ + AMP  (cytosol)
   Genes: KDHFCO_00090 or KDHFCO_03220 or KDHFCO_05205

2. IMP:diphosphate phospho-D-ribosyltransferase, EC 2.4.2.8
   PRPP + HYXN → PPi + H+ + IMP  (cytosol)
   Genes: KDHFCO_00090 or KDHFCO_05205

3. GMP:diphosphate 5-phospho-alpha-D-ribosyltransferase, EC 2.4.2.7
   PRPP + Guanine → PPi + H+ + GMP  (cytosol)
   Genes: KDHFCO_00090 or KDHFCO_03220 or KDHFCO_05205 or KDHFCO_07060

4. XMP:pyrophosphate phosphoribosyltransferase, EC 2.4.2.22
   PRPP + XAN → PPi + H+ + XMP  (cytosol)
   Genes: KDHFCO_00090 or KDHFCO_05205 or KDHFCO_07060

5. 6-thioinosine 5'-monophosphate:diphosphate phospho-D-ribosyltransferase, EC 2.4.2.8
   PRPP + Mercaptopurine ⇌ PPi + 6-Thioinosine 5'-monophosphate  (cytosol)
   Genes: KDHFCO_00090 or KDHFCO_05205

6. 6-methylthiopurine 5'-monophosphate ribonucleotide:diphosphate phospho-D-ribosyltransferase, EC 2.4.2.8
   PRPP + 6-Methylmercaptopurine → PPi + 6-Methylthioinosine-5'-monophosphate  (cytosol)
   Genes: KDHFCO_00090 or KDHFCO_05205

7. 6-thioguanosine monophosphate:diphosphate phospho-D-ribosyltransferase, EC 2.4.2.8
   PRPP + Thioguanine ⇌ PPi + 6-Thioguanosine monophosphate  (cytosol)
   Genes: KDHFCO_00090 or KDHFCO_05205

Genes: KDHFCO_00090, KDHFCO_03220, KDHFCO_05205, KDHFCO_07060